Ubiquinone and other terpenoid-quinone biosynthesis in Bacteroides caccae CL03T12C61
Subsystem of AGORA2 Bacteroides caccae CL03T12C61, a genome-scale metabolic model of Bacteroides caccae CL03T12C61, version 2.01. It holds 22 reactions and 13 genes.

1. Chorismate pyruvate lyase, EC 4.1.3.40
   chorismate -> 4-hydroxybenzoate + Pyruvate  (cytosol)
   MetaNetX MNXR1161

2. Hydroxybenzoate octaprenyltransferase, EC 2.5.1.39
   4-hydroxybenzoate + all-trans-Octaprenyl diphosphate -> 3-Octaprenyl-4-hydroxybenzoate + Diphosphate  (cytosol)
   MetaNetX MNXR55621

3. Octaprenyl-hydroxybenzoate decarboxylase, EC 4.1.1.-
   3-Octaprenyl-4-hydroxybenzoate + H+ -> 2-Octaprenylphenol + CO2  (cytosol)
   Genes: aspD [WP_005680933.1]
   MetaNetX MNXR3978

4. 2-Octaprenylphenol hydroxylase (anaerobic)
   2-Octaprenylphenol + 2 ATP + 3 H2O + NAD+ -> 2-Octaprenyl-6-hydroxyphenol + 2 ADP + 3 H+ + NADH + 2 phosphate  (cytosol)
   MetaNetX MNXR3981

5. 2-octaprenyl-6-hydroxyphenol methylase, EC 2.1.1.222, 2.1.1.64
   2-Octaprenyl-6-hydroxyphenol + S-Adenosyl-L-methionine -> 2-Octaprenyl-6-methoxyphenol + S-Adenosyl-L-homocysteine + H+  (cytosol)
   Genes: 997873.3.4077_11.peg or 997873.3.4077_11.peg
   MetaNetX MNXR3953

6. 2-octaprenyl-6-methoxyphenol hydroxylase (anaerobic), EC 1.14.13.-
   2-Octaprenyl-6-methoxyphenol + 2 ATP + 3 H2O + NAD+ -> 2-Octaprenyl-6-methoxy-1,4-benzoquinol + 2 ADP + 3 H+ + NADH + 2 phosphate  (cytosol)

7. 2-Octaprenyl-6-methoxy-benzoquinol methylase, EC 2.1.1.201
   2-Octaprenyl-6-methoxy-1,4-benzoquinol + S-Adenosyl-L-methionine -> 2-Octaprenyl-3-methyl-6-methoxy- 1,4-benzoquinol + S-Adenosyl-L-homocysteine + H+  (cytosol)
   MetaNetX MNXR69584

8. 2-Octaprenyl-3-methyl-6-methoxy-1,4-benzoquinol hydroxylase (anaerobic), EC 1.14.13.-
   2-Octaprenyl-3-methyl-6-methoxy- 1,4-benzoquinol + 2 ATP + 3 H2O + NAD+ -> 2-Octaprenyl-3-methyl-5-hydroxy-6-methoxy-1,4-benzoquinol + 2 ADP + 3 H+ + NADH + 2 phosphate  (cytosol)
   MetaNetX MNXR69587

9. 3-Dimethylubiquinonol 3-methyltransferase, EC 2.1.1.64
   2-Octaprenyl-3-methyl-5-hydroxy-6-methoxy-1,4-benzoquinol + S-Adenosyl-L-methionine -> S-Adenosyl-L-homocysteine + H+ + Ubiquinol-8  (cytosol)
   MetaNetX MNXR1632

10. S-adenosylmethione:2-demthylmenaquinone methyltransferase (menaquinone 8)
   2-Demethylmenaquinone 8 + S-Adenosyl-L-methionine <-> S-Adenosyl-L-homocysteine + H+ + Menaquinone 8  (cytosol)
   Genes: 997873.3.278.peg
   MetaNetX MNXR68360

11. 3-demethylubiquinone-9 3-o-methyltransferase, EC 2.1.1.64
   S-Adenosyl-L-methionine + 2-Octaprenyl-3-methyl-5-hydroxy-6-methoxy-1,4-benzoquinone <-> S-Adenosyl-L-homocysteine + Ubiquinone-8  (cytosol)
   Genes: 997873.3.4077_11.peg or 997873.3.4077_11.peg
   MetaNetX MNXR85363

12. isochorismate synthase, EC 5.4.99.6
   chorismate <-> Isochorismate  (cytosol)
   Genes: 997873.3.1010.peg
   MetaNetX MNXR3070

13. 2-succinyl-5-enolpyruvyl-6-hydroxy-3-cyclohexene-1-carboxylic-acid synthase, EC 2.2.1.9
   2-Oxoglutarate + H+ + Isochorismate -> 2-Succinyl-5-enolpyruvyl-6-hydroxy-3-cyclohexene-1-carboxylate + CO2  (cytosol)
   Genes: 997873.3.1011.peg
   MetaNetX MNXR57284

14. 2-succinyl-6-hydroxy-2,4-cyclohexadiene-1-carboxylate synthase, EC 4.2.99.20
   2-Succinyl-5-enolpyruvyl-6-hydroxy-3-cyclohexene-1-carboxylate -> 2-Succinyl-6-hydroxy-2,4-cyclohexadiene-1-carboxylate + Pyruvate  (cytosol)
   Genes: 997873.3.1009.peg or 997873.3.3933.peg
   MetaNetX MNXR57288

15. O-succinylbenzoate-CoA synthase, EC 4.2.1.-
   2-Succinyl-6-hydroxy-2,4-cyclohexadiene-1-carboxylate -> H2O + o-Succinylbenzoate  (cytosol)
   Genes: 997873.3.1013.peg
   MetaNetX MNXR4945

16. o-succinylbenzoate-CoA ligase, EC 6.2.1.26
   ATP + CoA + o-Succinylbenzoate -> AMP + Diphosphate + O-Succinylbenzoyl-CoA  (cytosol)
   Genes: 997873.3.1014.peg
   MetaNetX MNXR4944

17. 1,4-dihydroxy-2-naphthoyl-CoA synthase
   H+ + O-Succinylbenzoyl-CoA -> 1,4-Dihydroxy-2-naphthoyl-CoA + H2O  (cytosol)
   Genes: HMPREF1061_RS17210

18. naphthoate synthase, EC 4.1.3.36
   O-Succinylbenzoyl-CoA -> CoA + 1,4-Dihydroxy-2-naphthoate  (cytosol)
   Genes: 997873.3.1012.peg
   MetaNetX MNXR3857

19. 1,4-dihydroxy-2-naphthoate octaprenyltransferase (EC 2.5.1.74)
   1,4-Dihydroxy-2-naphthoate + Phytyl diphosphate <-> CO2 + Demethylphylloquinone + H+ + Diphosphate  (cytosol)
   Genes: INE72_RS22130 [WP_005679625.1]
   MetaNetX MNXR74896

20. 1,4-dihydroxy-2-naphthoate octaprenyltransferase
   1,4-Dihydroxy-2-naphthoate + all-trans-Octaprenyl diphosphate -> 2-Demethylmenaquinone 8 + CO2 + H+ + Diphosphate  (cytosol)
   Genes: 997873.3.4409.peg

21. 1,4-dihydroxy-2-naphthoate octaprenyltransferase, EC 2.5.1.74
   1,4-Dihydroxy-2-naphthoate + H+ + all-trans-Octaprenyl diphosphate -> 2-Demethylmenaquinol 8 + CO2 + Diphosphate  (cytosol)
   Genes: INE72_RS22130 [WP_005679625.1]
   MetaNetX MNXR55224

22. S-adenosylmethione:2-demthylmenaquinole methyltransferase (menaquinone 8), EC 2.1.1.163
   2-Demethylmenaquinol 8 + S-Adenosyl-L-methionine -> S-Adenosyl-L-homocysteine + H+ + Menaquinol 8  (cytosol)
   MetaNetX MNXR710